One subsystem of Model Exported from COBRA Toolbox (emilpaulitz/PCM), a genome-scale metabolic model of an organism or community that the file does not name: 18 reactions and 39 genes.

reaction | equation | compartment | EC | gene rule | PMID
(S)-Malate:NADP+ oxidoreductase(oxaloacetate-decarboxylating) | Nicotinamide adenine dinucleotide phosphate + Malate => Nicotinamide adenine dinucleotide phosphate - reduced + CO2, carbon dioxide + Pyruvate | chloroplast | 1.1.1.40 | IHE45_17G036900 | -
ATP:pyruvate,phosphate phosphotransferase | Adenosine 5-triphosphate + Orthophosphate + Pyruvate => Diphosphate, Pyrophosphate + Adenosine 5-monophosphate + Phosphoenolpyruvate + H+, proton | chloroplast | 2.7.9.1 | lcl_JAFBII010000007.1_prot_KAH7676833.1_624 | -
(S)-malate:NADP+ oxidoreductase | Nicotinamide adenine dinucleotide phosphate + Malate <=> Nicotinamide adenine dinucleotide phosphate - reduced + Oxaloacetate + H+, proton | chloroplast | 1.1.1.82 | IHE45_01G014400 | -
L-Aspartate:2-oxoglutarate aminotransferase | alpha-Ketoglutarate, 2-Oxoglutarate + Aspartate <=> Glutamate + Oxaloacetate | chloroplast | 2.6.1.1 | lcl_JAFBII010000008.1_prot_KAH7675023.1_1730 | -
L-alanine:2-oxoglutarate aminotransferase | alpha-Ketoglutarate, 2-Oxoglutarate + L-Alanine <=> Pyruvate + Glutamate | chloroplast | 2.6.1.2 | lcl_JAFBII010000008.1_prot_KAH7675527.1_2234 or lcl_JAFBII010000008.1_prot_KAH7675528.1_2235 or lcl_JAFBII010000008.1_prot_KAH7675529.1_2236 | -
D-glyceraldehyde-3-phosphate:NADP+ oxidoreductase (phosphorylating) | Nicotinamide adenine dinucleotide phosphate - reduced + H+, proton + 3-Phospho-D-glyceroyl phosphate => Nicotinamide adenine dinucleotide phosphate + Orthophosphate + Glyceraldehyde 3-phosphate | chloroplast | 1.2.1.13, 1.2.1.59 | ((lcl_JAFBII010000001.1_prot_KAH7692086.1_636 or lcl_JAFBII010000010.1_prot_KAH7670078.1_20) and (lcl_JAFBII010000001.1_prot_KAH7692086.1_636 or lcl_JAFBII010000001.1_prot_KAH7692087.1_635 or lcl_JAFBII010000011.1_prot_KAH7669337.1_1086 or lcl_JAFBII010000011.1_prot_KAH7669338.1_1087)) or ((lcl_JAFBII010000001.1_prot_KAH7692086.1_636 or lcl_JAFBII010000001.1_prot_KAH7692087.1_635 or lcl_JAFBII010000011.1_prot_KAH7669337.1_1086 or lcl_JAFBII010000011.1_prot_KAH7669338.1_1087) and (lcl_JAFBII010000001.1_prot_KAH7692086.1_636 or lcl_JAFBII010000010.1_prot_KAH7670078.1_20 or lcl_JAFBII010000011.1_prot_KAH7669338.1_1087)) | -
D-glyceraldehyde-3-phosphate aldose-ketose-isomerase | Glyceraldehyde 3-phosphate <=> Dihydroxyacetone phosphate | chloroplast | 5.3.1.1 | IHE45_14G142800 | -
D-fructose-1,6-bisphosphate D-glyceraldehyde-3-phosphate-lyase (glycerone-phosphate-forming) | Fructose 1,6-bisphosphate <=> 4 H+, proton + Dihydroxyacetone phosphate + Glyceraldehyde 3-phosphate | chloroplast | 4.1.2.13 | IHE45_05G030900 or IHE45_10G075100 or IHE45_17G098000 or lcl_JAFBII010000010.1_prot_KAH7671171.1_1113 or lcl_JAFBII010000017.1_prot_KAH7658583.1_1459 | -
D-Fructose 6-phosphate:D-glyceraldehyde-3-phosphate glycolaldehyde transferase | D-Fructose 6-phosphate + Glyceraldehyde 3-phosphate <=> 2 H+, proton + Xylulose 5-phosphate + Erythrose 4-phosphate | chloroplast | 2.2.1.1 | IHE45_01G072000 or IHE45_11G004000 or IHE45_14G041300 or lcl_JAFBII010000001.1_prot_KAH7692521.1_1070 or lcl_JAFBII010000011.1_prot_KAH7668321.1_70 or lcl_JAFBII010000014.1_prot_KAH7663253.1_636 | -
D-xylulose-5-phosphate:thiamin diphosphate glycolaldehydetransferase; | ThPP, Thiamine pyrophosphate + 2 H+, proton + Xylulose 5-phosphate <=> Glyceraldehyde 3-phosphate + alpha,beta-Dihydroxyethyl-TPP | chloroplast | 2.2.1.1 | IHE45_01G072000 or IHE45_11G004000 or IHE45_14G041300 or lcl_JAFBII010000001.1_prot_KAH7692521.1_1070 or lcl_JAFBII010000011.1_prot_KAH7668321.1_70 or lcl_JAFBII010000014.1_prot_KAH7663253.1_636 | -
D-sedoheptulose-7-phosphate:thiamin diphosphate glycolaldehydetransferase | ThPP, Thiamine pyrophosphate + 2 H+, proton + Sedoheptulose 7-phosphate <=> D-Ribose 5-phosphate + alpha,beta-Dihydroxyethyl-TPP | chloroplast | 2.2.1.1 | IHE45_01G072000 or IHE45_11G004000 or IHE45_14G041300 or lcl_JAFBII010000001.1_prot_KAH7692521.1_1070 or lcl_JAFBII010000011.1_prot_KAH7668321.1_70 or lcl_JAFBII010000014.1_prot_KAH7663253.1_636 | -
D-ribose-5-phosphate aldose-ketose-isomerase | D-Ribose 5-phosphate <=> Ribulose 5-phosphate | chloroplast | 5.3.1.6 | IHE45_15G065600 | -
Ru5P kinase | Adenosine 5-triphosphate + Ribulose 5-phosphate => Adenosine 5-diphosphate + H+, proton + Ribulose 1,5-bisphosphate | chloroplast | 2.7.1.19 | lcl_JAFBII010000004.1_prot_KAH7687255.1_2484 | -
ATP:3-phospho-D-glycerate 1-phosphotransferase | Adenosine 5-triphosphate + 3-Phosphoglycerate <=> Adenosine 5-diphosphate + 3-Phospho-D-glyceroyl phosphate | chloroplast | 2.7.2.3 | IHE45_15G097900 or lcl_JAFBII010000006.1_prot_KAH7679113.1_618 or lcl_JAFBII010000015.1_prot_KAH7661951.1_1398 or lcl_JAFBII010000019.1_prot_KAH7654507.1_2324 | -
RuBisCO | H2O, water + CO2, carbon dioxide + Ribulose 1,5-bisphosphate => 2 H+, proton + 2 3-Phosphoglycerate + rubisco carboxylation/oxygenation constraint | chloroplast | 4.1.1.39 | (rbcL_GeneID:38328331_ribulose and At1g67090) or (rbcL_GeneID:38328331_ribulose and At5g38410) or (rbcL_GeneID:38328331_ribulose and At5g38420) or (rbcL_GeneID:38328331_ribulose and At5g38430) | -
sedoheptulose 1,7-bisphosphate D-glyceraldehyde-3-phosphate-lyase | Sedoheptulose 1,7-bisphosphate <=> Dihydroxyacetone phosphate + Erythrose 4-phosphate | chloroplast | 4.1.2.13 | IHE45_05G030900 or IHE45_10G075100 or IHE45_17G098000 or lcl_JAFBII010000010.1_prot_KAH7671171.1_1113 or lcl_JAFBII010000017.1_prot_KAH7658583.1_1459 | -
D-Fructose-1,6-bisphosphate 1-phosphohydrolase | H2O, water + Fructose 1,6-bisphosphate => Orthophosphate + 2 H+, proton + D-Fructose 6-phosphate | chloroplast | 3.1.3.11 | IHE45_12G000200 or lcl_JAFBII010000012.1_prot_KAH7666500.1_3 or lcl_JAFBII010000012.1_prot_KAH7666501.1_2 | -
Sedoheptulose 1,7-bisphosphate 1-phosphohydrolase | H2O, water + Sedoheptulose 1,7-bisphosphate => Orthophosphate + Sedoheptulose 7-phosphate | chloroplast | 3.1.3.11, 3.1.3.37 | IHE45_12G000200 or lcl_JAFBII010000018.1_prot_KAH7657088.1_1806 | -

Subsystem: Calvin-Benson cycle